EMBL GEMs Bifidobacterium dentium JCM 1195 DSM 20436: Lipopolysaccharide Biosynthesis / Recycling
Organism: Bifidobacterium dentium JCM 1195 DSM 20436
4 reactions.
The model file names no subsystems; reactions are grouped by the subsystem or pathway that their identifiers have in BiGG, VMH, KEGG or MetaCyc, so a group may be only a fragment of its pathway.

1. Galactosyltransferase LPS O antigen biosynthesis
   Undecaprenyl phosphate + UDPgalactose -> UMP + Undecaprenyl-diphosphate-galactose  (cytosol)

2. Rhamnosyl transferase LPS O antigen biosynthesis
   DTDP-L-rhamnose + Undecaprenyl-diphosphate-galactose -> DTDP + H+ + Undecaprenyl-diphosphate-galactose-rhamnose  (cytosol)

3. Mannosyl transferase LPS O antigen biosynthesis
   GDP-D-mannose + Undecaprenyl-diphosphate-galactose-rhamnose -> GDP + H+ + Undecaprenyl-diphosphate-galactose-rhamnose-mannose  (cytosol)

4. Abequosyl transferase LPS O antigen biosynthesis
   Undecaprenyl-diphosphate-galactose-rhamnose-mannose + CDP-abequose -> CDP + H+ + Undecaprenyl diphosphate galactose-rhamnose-mannose-abequose  (cytosol)